Biosynthesis of secondary metabolites - Pseudomonas mucidolens (part 2 of 3)
KEGG pathway pmud01110
Organism: Pseudomonas mucidolens (Prokaryotes > Bacteria > other Gammaproteobacteria > Pseudomonas)
Projected from a reference pathway through KEGG orthologs, so not all of it need apply to this organism.

## Lysine biosynthesis, DAP aminotransferase pathway, aspartate => lysine (module M00527, partly present)
(4) (2S,4S)-4-Hydroxy-2,3,4,5-tetrahydrodipicolinate <=> 2,3,4,5-Tetrahydrodipicolinate. 2,3,4,5-Tetrahydrodipicolinate + NAD+ + H2O <=> (2S,4S)-4-Hydroxy-2,3,4,5-tetrahydrodipicolinate + NADH + H+ (R04198, EC 1.17.1.8). Catalysed by 4-hydroxy-tetrahydrodipicolinate reductase: dapB (NCTC8068_00758). Alternatively: 2,3,4,5-Tetrahydrodipicolinate + NADP+ + H2O <=> (2S,4S)-4-Hydroxy-2,3,4,5-tetrahydrodipicolinate + NADPH + H+ (R04199, EC 1.17.1.8). Catalysed by 4-hydroxy-tetrahydrodipicolinate reductase: dapB.
(5) 2,3,4,5-Tetrahydrodipicolinate <=> LL-2,6-Diaminoheptanedioate. Reaction R07613. No gene is listed for this step.
(6) LL-2,6-Diaminoheptanedioate <=> meso-2,6-Diaminoheptanedioate (R02735, EC 5.1.1.7). Catalysed by diaminopimelate epimerase: dapF_1 (NCTC8068_00717), dapF_2 (NCTC8068_03262), dapF_3 (NCTC8068_05224).
(7) meso-2,6-Diaminoheptanedioate <=> L-Lysine. meso-2,6-Diaminoheptanedioate <=> L-Lysine + CO2 (R00451, EC 4.1.1.20). Catalysed by diaminopimelate decarboxylase: lysA (NCTC8068_05223).

## Glyoxylate cycle (module M00012, partly present)
(1) Acetyl-CoA + Oxaloacetate <=> Citrate. Citrate + CoA <=> Acetyl-CoA + H2O + Oxaloacetate (R00351, EC 2.3.3.1, 2.3.3.5). Catalysed by citrate synthase: gltA (NCTC8068_03727); 2-methylcitrate synthase: prpC (NCTC8068_01565).
(2) Citrate <=> cis-Aconitate. Citrate <=> cis-Aconitate + H2O (R01325, EC 4.2.1.3). Catalysed by aconitate hydratase: acnA (NCTC8068_01659); aconitate hydratase 2 / 2-methylisocitrate dehydratase: acnB (NCTC8068_02755).
(3) cis-Aconitate <=> Isocitrate. Isocitrate <=> cis-Aconitate + H2O (R01900, EC 4.2.1.3). Catalysed by aconitate hydratase: acnA; aconitate hydratase 2 / 2-methylisocitrate dehydratase: acnB.
(4) Isocitrate <=> Glyoxylate. Isocitrate <=> Succinate + Glyoxylate (R00479, EC 4.1.3.1). Catalysed by isocitrate/methylisocitrate lyase: aceA (NCTC8068_03071).
(5) Acetyl-CoA + Glyoxylate <=> (S)-Malate. (S)-Malate + CoA <=> Acetyl-CoA + H2O + Glyoxylate (R00472, EC 2.3.3.9). Catalysed by malate synthase: glcB (NCTC8068_04923).
(6) (S)-Malate <=> Oxaloacetate. Reaction R00342. No gene is listed for this step.

## Trehalose biosynthesis, D-glucose-1P => trehalose (module M00565, partly present)
(1) D-Glucose 1-phosphate <=> ADP-glucose. Reaction R00948. No gene is listed for this step.
(2) ADP-glucose <=> Amylose. ADP-glucose + Amylose <=> ADP + Amylose (R02421, EC 2.4.1.21). Catalysed by starch synthase: glgA (NCTC8068_02573).
(3) Amylose <=> Starch (R02110, EC 2.4.1.18). Catalysed by 1,4-alpha-glucan branching enzyme: glgB (NCTC8068_02583).
(4) Starch <=> Maltodextrin. Starch + n H2O <=> (n+1) Maltodextrin (R11261, EC 3.2.1.68). Catalysed by isoamylase: glgX (NCTC8068_02578).
(5) Maltodextrin <=> 1-alpha-D-[(1->4)-alpha-D-Glucosyl](n-1)-alpha-D-glucopyranoside (R01824, EC 5.4.99.15). Catalysed by (1->4)-alpha-D-glucan 1-alpha-D-glucosylmutase: treY (NCTC8068_02576).
(6) 1-alpha-D-[(1->4)-alpha-D-Glucosyl](n-1)-alpha-D-glucopyranoside <=> alpha,alpha-Trehalose. 1-alpha-D-[(1->4)-alpha-D-Glucosyl](n-1)-alpha-D-glucopyranoside + H2O <=> alpha,alpha-Trehalose + Maltodextrin (R11256, EC 3.2.1.141). Catalysed by maltooligosyltrehalose trehalohydrolase: treZ (NCTC8068_02574).

## Ornithine-ammonia cycle (module M00978, partly present)
(1) Ammonia <=> L-Glutamine. ATP + L-Glutamate + Ammonia <=> ADP + Orthophosphate + L-Glutamine (R00253, EC 6.3.1.2). Catalysed by glutamine synthetase: glnA_1 (NCTC8068_00355), puuA_1 (NCTC8068_01391), glnA_2 (NCTC8068_03217), puuA_2 (NCTC8068_03270), puuA_3 (NCTC8068_05141), puuA_4 (NCTC8068_05144).
(2) L-Glutamine <=> Carbamoyl phosphate. 2 ATP + L-Glutamine + HCO3- + H2O <=> 2 ADP + Orthophosphate + L-Glutamate + Carbamoyl phosphate (R00575, EC 6.3.5.5). Catalysed by carbamoyl-phosphate synthase large subunit: carB (NCTC8068_00760).
(3) Carbamoyl phosphate <=> L-Citrulline. Carbamoyl phosphate + L-Ornithine <=> Orthophosphate + L-Citrulline (R01398, EC 2.1.3.3). Catalysed by ornithine carbamoyltransferase: argF (NCTC8068_04231).
(4) L-Citrulline <=> N-(L-Arginino)succinate. ATP + L-Citrulline + L-Aspartate <=> AMP + Diphosphate + N-(L-Arginino)succinate (R01954, EC 6.3.4.5). Catalysed by argininosuccinate synthase: argG (NCTC8068_04222).
(5) N-(L-Arginino)succinate <=> L-Arginine. N-(L-Arginino)succinate <=> Fumarate + L-Arginine (R01086, EC 4.3.2.1). Catalysed by argininosuccinate lyase: argH_1 (NCTC8068_04755), argH_2 (NCTC8068_05214).
(6) L-Arginine <=> CO2 + Ammonia. Reaction R13308. No gene is listed for this step.

## Pantothenate biosynthesis, valine/L-aspartate => pantothenate (module M00119, partly present)
(1) L-Valine <=> 3-Methyl-2-oxobutanoic acid. Reaction R01214 (ilvE), as in step 5 of module M00019.
(2) 3-Methyl-2-oxobutanoic acid <=> 2-Dehydropantoate. 5,10-Methylenetetrahydrofolate + 3-Methyl-2-oxobutanoic acid + H2O <=> Tetrahydrofolate + 2-Dehydropantoate (R01226, EC 2.1.2.11). Catalysed by 3-methyl-2-oxobutanoate hydroxymethyltransferase: panB (NCTC8068_00785).
(3) 2-Dehydropantoate <=> (R)-Pantoate. (R)-Pantoate + NADP+ <=> 2-Dehydropantoate + NADPH + H+ (R02472, EC 1.1.1.169). Catalysed by 2-dehydropantoate 2-reductase: panE_2 (NCTC8068_01819), NCTC8068_03349, panE (NCTC8068_04099).
(4) New starting compound: L-Aspartate <=> beta-Alanine. Reaction R00489. No gene is listed for this step.
(5) (R)-Pantoate + beta-Alanine <=> Pantothenate. ATP + (R)-Pantoate + beta-Alanine <=> AMP + Diphosphate + Pantothenate (R02473, EC 6.3.2.1). Catalysed by pantoate--beta-alanine ligase: panC (NCTC8068_00784).

## C10-C20 isoprenoid biosynthesis, bacteria (module M00364, partly present)
(1) Dimethylallyl diphosphate + Isopentenyl diphosphate <=> Geranyl diphosphate. Dimethylallyl diphosphate + Isopentenyl diphosphate <=> Diphosphate + Geranyl diphosphate (R01658, EC 2.5.1.1). Catalysed by geranylgeranyl diphosphate synthase, type II: ispA (NCTC8068_04715).
(2) Geranyl diphosphate + Isopentenyl diphosphate <=> trans,trans-Farnesyl diphosphate. Geranyl diphosphate + Isopentenyl diphosphate <=> Diphosphate + trans,trans-Farnesyl diphosphate (R02003, EC 2.5.1.10). Catalysed by geranylgeranyl diphosphate synthase, type II: ispA.
(3) trans,trans-Farnesyl diphosphate + Isopentenyl diphosphate <=> Geranylgeranyl diphosphate. trans,trans-Farnesyl diphosphate + Isopentenyl diphosphate <=> Diphosphate + Geranylgeranyl diphosphate (R02061, EC 2.5.1.29). Catalysed by geranylgeranyl diphosphate synthase, type II: ispA.

## Further reactions
  3-Oxo-OPC8-CoA <=> OPC6-CoA. OPC6-CoA + Acetyl-CoA <=> CoA + 3-Oxo-OPC8-CoA (R07891, EC 2.3.1.16). Catalysed by acetyl-CoA acyltransferase: fadA_2 (NCTC8068_01671), fadA4 (NCTC8068_01744).
  3-Oxo-OPC6-CoA <=> OPC4-CoA. OPC4-CoA + Acetyl-CoA <=> CoA + 3-Oxo-OPC6-CoA (R07895, EC 2.3.1.16). Catalysed by acetyl-CoA acyltransferase: fadA_2, fadA4.
  3-Oxo-OPC4-CoA <=> (+)-7-Isojasmonic acid CoA. (+)-7-Isojasmonic acid CoA + Acetyl-CoA <=> CoA + 3-Oxo-OPC4-CoA (R07899, EC 2.3.1.16). Catalysed by acetyl-CoA acyltransferase: fadA_2, fadA4.
  Acetyl-CoA <=> Acetoacetyl-CoA. 2 Acetyl-CoA <=> CoA + Acetoacetyl-CoA (R00238, EC 2.3.1.16, 2.3.1.9). Catalysed by acetyl-CoA C-acetyltransferase: fadI (NCTC8068_00640), fadA_1 (NCTC8068_01503), thlA_1 (NCTC8068_02306), fadI2 (NCTC8068_02795), thlA_2 (NCTC8068_03229); acetyl-CoA acyltransferase: fadA_2, fadA4.
  trans-Anhydromevalonate 5-phosphate <=> Isopentenyl phosphate. trans-Anhydromevalonate 5-phosphate <=> Isopentenyl phosphate + CO2 (R12895, EC 4.1.1.126). Catalysed by flavin prenyltransferase: NCTC8068_04658.
  1,4-Dihydroxy-2-naphthoyl-CoA <=> 1,4-Dihydroxy-2-naphthoate. 1,4-Dihydroxy-2-naphthoyl-CoA + H2O <=> 1,4-Dihydroxy-2-naphthoate + CoA (R07262, EC 3.1.2.28). Catalysed by 1,4-dihydroxy-2-naphthoyl-CoA hydrolase: ydiI (NCTC8068_03694).
  2-Phosphoglycolate <=> Glycolate. 2-Phosphoglycolate + H2O <=> Glycolate + Orthophosphate (R01334, EC 3.1.3.18). Catalysed by phosphoglycolate phosphatase: NCTC8068_00046, ppaX_1 (NCTC8068_01453), gph_2 (NCTC8068_04835).
  Glycolate + Oxygen <=> Glyoxylate + Hydrogen peroxide (R00475, EC 1.1.3.15). Catalysed by glycolate dehydrogenase FAD-linked subunit: NCTC8068_03485; glycolate dehydrogenase FAD-binding subunit: glcE (NCTC8068_03484); glycolate dehydrogenase iron-sulfur subunit: lutA (NCTC8068_03483).
  Hydrogen peroxide <=> Oxygen. 2 Hydrogen peroxide <=> Oxygen + 2 H2O (R00009, EC 1.11.1.6). Catalysed by catalase: katE (NCTC8068_00069), srpA (NCTC8068_03131), katB (NCTC8068_04563), katA (NCTC8068_04762).
  Glyoxylate + L-Glutamate <=> 2-Oxoglutarate + Glycine. Glycine + 2-Oxoglutarate <=> Glyoxylate + L-Glutamate (R00372, EC 2.6.1.-). Catalysed by 2-aminoadipate transaminase: lysN (NCTC8068_01699).
  Glycine <=> L-Serine. 5,10-Methylenetetrahydrofolate + Glycine + H2O <=> Tetrahydrofolate + L-Serine (R00945, EC 2.1.2.1). Catalysed by glycine hydroxymethyltransferase: glyA (NCTC8068_04556), glyA2 (NCTC8068_04947).
  Hydroxypyruvate <=> D-Glycerate. D-Glycerate + NAD+ <=> Hydroxypyruvate + NADH + H+ (R01388, EC 1.1.1.29, 1.1.1.81). Catalysed by glycerate dehydrogenase: hprA (NCTC8068_04389); glyoxylate/hydroxypyruvate/2-ketogluconate reductase: tkrA_2 (NCTC8068_04342).
  Hydroxypyruvate <=> D-Glycerate. D-Glycerate + NADP+ <=> Hydroxypyruvate + NADPH + H+ (R01392, EC 1.1.1.79, 1.1.1.81). Catalysed by glyoxylate/hydroxypyruvate/2-ketogluconate reductase: tkrA_2.
  Glycine <=> Ammonia. Glycine + Tetrahydrofolate + NAD+ <=> 5,10-Methylenetetrahydrofolate + Ammonia + CO2 + NADH + H+ (R01221, EC 1.4.1.27). Catalysed by glycine cleavage system P protein (glycine dehydrogenase): gcvP1 (NCTC8068_04064); dihydrolipoyl dehydrogenase: bkdC (NCTC8068_03204), lpdG (NCTC8068_03719); glycine cleavage system T protein (aminomethyltransferase): gcvT_1 (NCTC8068_04066), gcvT_2 (NCTC8068_05163); glycine cleavage system H protein: gcvH_1 (NCTC8068_04063), gcvH (NCTC8068_05162).
  Demethylmenaquinol <=> Menaquinol. Demethylmenaquinol + S-Adenosyl-L-methionine <=> Menaquinol + S-Adenosyl-L-homocysteine (R09736, EC 2.1.1.163). Catalysed by demethylmenaquinone methyltransferase / 2-methoxy-6-polyprenyl-1,4-benzoquinol methylase: ubiE.
  3,4-Dihydroxy-L-phenylalanine <=> 4,5-seco-Dopa. 3,4-Dihydroxy-L-phenylalanine + Oxygen <=> 4,5-seco-Dopa (R08836, EC 1.13.11.-). Catalysed by 4,5-DOPA dioxygenase extradiol: ygiD (NCTC8068_01838).
  D-Fructose 6-phosphate <=> D-Mannose 6-phosphate. D-Mannose 6-phosphate <=> D-Fructose 6-phosphate (R00772, EC 5.3.1.8). Catalysed by mannose-1-phosphate guanylyltransferase / mannose-6-phosphate isomerase: algA (NCTC8068_04332).
  D-Mannose 6-phosphate <=> D-Mannose 1-phosphate (R01818, EC 5.4.2.8). Catalysed by phosphomannomutase / phosphoglucomutase: algC (NCTC8068_05262).
  D-Mannose 1-phosphate <=> GDP-mannose. GTP + D-Mannose 1-phosphate <=> Diphosphate + GDP-mannose (R00885, EC 2.7.7.13). Catalysed by mannose-1-phosphate guanylyltransferase / mannose-6-phosphate isomerase: algA.
  Anthraniloyl-CoA <=> 2-Methylquinolin-4-ol. Anthraniloyl-CoA + 2 Malonyl-CoA <=> 2-Methylquinolin-4-ol + 3 CO2 + 3 CoA (R12049, EC 2.3.1.-). Catalysed by acyl carrier protein: acpP_1 (NCTC8068_00449), acpP_2 (NCTC8068_00450), acpP_3 (NCTC8068_01461), NCTC8068_04598.
  Indoleglycerol phosphate <=> Indole. Indoleglycerol phosphate <=> Indole + D-Glyceraldehyde 3-phosphate (R02340, EC 4.2.1.20). Catalysed by tryptophan synthase alpha chain: trpA; tryptophan synthase beta chain: trpB.
  L-Methionine <=> S-Adenosyl-L-methionine. Orthophosphate + Diphosphate + S-Adenosyl-L-methionine <=> ATP + L-Methionine + H2O (R00177, EC 2.5.1.6). Catalysed by S-adenosylmethionine synthetase: metK (NCTC8068_05003).
  L-4-Hydroxyphenylglycine + L-Arginine + L-Serine <=> Nocardicin G. 5 ATP + 3 L-4-Hydroxyphenylglycine + L-Arginine + L-Serine + H2O <=> 5 AMP + 5 Diphosphate + Nocardicin G + L-4-Hydroxyphenylglycyl-L-arginine (R10880). Catalysed by MbtH protein: mbtH (NCTC8068_01891).
  N6-Hydroxy-L-lysine <=> N6-Acetyl-N6-hydroxy-L-lysine. Acetyl-CoA + N6-Hydroxy-L-lysine <=> CoA + N6-Acetyl-N6-hydroxy-L-lysine (R03168, EC 2.3.1.102). Catalysed by acetyl CoA:N6-hydroxylysine acetyl transferase: pvdYII (NCTC8068_01880).
  Siroheme <=> 12,18-Didecarboxysiroheme. Siroheme <=> 12,18-Didecarboxysiroheme + 2 CO2 (R12000, EC 4.1.1.111). Catalysed by siroheme decarboxylase: NCTC8068_02864, NCTC8068_02865, NCTC8068_02866, nirH (NCTC8068_02867).
  L-Arogenate <=> L-Phenylalanine. L-Arogenate <=> L-Phenylalanine + H2O + CO2 (R00691, EC 4.2.1.51, 4.2.1.91). Catalysed by cyclohexadienyl dehydratase: pheC; chorismate mutase / prephenate dehydratase: pheA.
  3-Dehydroshikimate <=> 3,4-Dihydroxybenzoate. 3-Dehydroshikimate <=> 3,4-Dihydroxybenzoate + H2O (R01627, EC 4.2.1.118). Catalysed by 3-dehydroshikimate dehydratase: lly (NCTC8068_04583).
  L-Glutamate + L-Cysteine => gamma-L-Glutamyl-L-cysteine. ATP + L-Glutamate + L-Cysteine <=> ADP + Orthophosphate + gamma-L-Glutamyl-L-cysteine (R00894, EC 6.3.2.2). Catalysed by glutamate---cysteine ligase: gshA (NCTC8068_00256).
  trans,trans-Farnesyl diphosphate <=> di-trans,poly-cis-Undecaprenyl diphosphate. trans,trans-Farnesyl diphosphate + 8 Isopentenyl diphosphate <=> di-trans,poly-cis-Undecaprenyl diphosphate + 8 Diphosphate (R06447, EC 2.5.1.31). Catalysed by undecaprenyl diphosphate synthase: uppS (NCTC8068_01186).
  trans,trans-Farnesyl diphosphate <=> all-trans-Octaprenyl diphosphate. trans,trans-Farnesyl diphosphate + 5 Isopentenyl diphosphate <=> all-trans-Octaprenyl diphosphate + 5 Diphosphate (R09248, EC 2.5.1.90). Catalysed by octaprenyl-diphosphate synthase: ispB (NCTC8068_04542).
  Acyl-carrier protein + Malonyl-CoA <=> Malonyl-[acyl-carrier protein]. Malonyl-CoA + Acyl-carrier protein <=> CoA + Malonyl-[acyl-carrier protein] (R01626, EC 2.3.1.39). Catalysed by [acyl-carrier-protein] S-malonyltransferase: fabD_1 (NCTC8068_01459).
  Acetyl-CoA <=> Malonyl-CoA. ATP + Acetyl-CoA + HCO3- <=> ADP + Orthophosphate + Malonyl-CoA (R00742, EC 6.4.1.2). Catalysed by acetyl-CoA carboxylase, biotin carboxylase subunit: accC_2 (NCTC8068_00619); acetyl-CoA carboxylase carboxyl transferase subunit alpha: accA (NCTC8068_01199); acetyl-CoA carboxylase carboxyl transferase subunit beta: accD (NCTC8068_03450); acetyl-CoA carboxylase biotin carboxyl carrier protein: accB (NCTC8068_00620).
  Acetaldehyde <=> Acetate. Acetaldehyde + NAD+ + H2O <=> Acetate + NADH + H+ (R00710, EC 1.2.1.3). Catalysed by aldehyde dehydrogenase (NAD+): NCTC8068_02118.
  Acetate <=> Acetyl-CoA. ATP + Acetate + CoA <=> AMP + Diphosphate + Acetyl-CoA (R00235, EC 6.2.1.1). Catalysed by acetyl-CoA synthetase: acsA_2 (NCTC8068_00782), acs (NCTC8068_02304), acsA_1 (NCTC8068_03965).
  Propanoyl-CoA + Acetyl-CoA <=> 2-Methylacetoacetyl-CoA. Propanoyl-CoA + Acetyl-CoA <=> CoA + 2-Methylacetoacetyl-CoA (R00927, EC 2.3.1.16). Catalysed by acetyl-CoA acyltransferase: fadA_2, fadA4.
  cis-beta-D-Glucosyl-2-hydroxycinnamate <=> cis-2-Hydroxycinnamate. cis-beta-D-Glucosyl-2-hydroxycinnamate + H2O <=> cis-2-Hydroxycinnamate + D-Glucose (R04998, EC 3.2.1.21). Catalysed by beta-glucosidase: bglX (NCTC8068_01292).
  Acetaldehyde <=> Acetate. Acetaldehyde + NADP+ + H2O <=> Acetate + NADPH + H+ (R00711, EC 1.2.1.-). Catalysed by aldehyde dehydrogenase: aldB_1 (NCTC8068_03184), aldB_2 (NCTC8068_04661).
  Malonyl-CoA <=> Dodecanoyl-[acyl-carrier protein]. Malonyl-CoA + Acetyl-CoA <=> Dodecanoyl-[acyl-carrier protein] (R11671). Catalysed by 3-oxoacyl-[acyl-carrier protein] reductase: fabG_1 (NCTC8068_00178), fabG_4 (NCTC8068_00435), fabG_5 (NCTC8068_00639), fabG_6 (NCTC8068_01460), fabG_7 (NCTC8068_01550), fabG_14 (NCTC8068_02400), fabG_15 (NCTC8068_02439), fabG_17 (NCTC8068_02798), fabG_20 (NCTC8068_03338), fabG_24 (NCTC8068_04273), NCTC8068_04274; [acyl-carrier-protein] S-malonyltransferase: fabD_1.
  4-Hydroxybenzoyl-CoA <=> 4-Hydroxybenzoate. 4-Hydroxybenzoyl-CoA + H2O <=> 4-Hydroxybenzoate + CoA (R01301, EC 3.1.2.23). Catalysed by 4-hydroxybenzoyl-CoA thioesterase: ybgC (NCTC8068_04083).
  L-Aspartate <=> Oxaloacetate. L-Aspartate + 2-Oxoglutarate <=> Oxaloacetate + L-Glutamate (R00355, EC 2.6.1.1). Catalysed by aspartate aminotransferase: aspC_2.
  Oxaloacetate <=> Phosphoenolpyruvate. ATP + Oxaloacetate <=> ADP + Phosphoenolpyruvate + CO2 (R00341, EC 4.1.1.49). Catalysed by phosphoenolpyruvate carboxykinase (ATP): pckA (NCTC8068_00268).
  Phosphoenolpyruvate + Glycerone <=> Pyruvate + Glycerone phosphate (R01012, EC 2.7.1.121). Catalysed by phosphoenolpyruvate---glycerone phosphotransferase subunit DhaK: dhaK (NCTC8068_01984).
  Pyruvate <=> Phosphoenolpyruvate. ATP + Pyruvate + H2O <=> AMP + Phosphoenolpyruvate + Orthophosphate (R00199, EC 2.7.9.2). Catalysed by pyruvate, water dikinase: ppsA (NCTC8068_01576).
  Pyruvate <=> Phosphoenolpyruvate. ATP + Pyruvate <=> ADP + Phosphoenolpyruvate (R00200, EC 2.7.1.40). Catalysed by pyruvate kinase: pyk (NCTC8068_03744), pykA (NCTC8068_04121).
  Pyruvate <=> Acetyl-CoA. Pyruvate + CoA + NAD+ <=> Acetyl-CoA + CO2 + NADH + H+ (R00209, EC 1.2.1.104). Catalysed by pyruvate dehydrogenase E1 component: aceE (NCTC8068_00467); dihydrolipoyl dehydrogenase: bkdC, lpdG; pyruvate dehydrogenase E2 component (dihydrolipoyllysine-residue acetyltransferase): aceF (NCTC8068_00466).
  4-Coumarate <=> 4-Hydroxystyrene. 4-Coumarate <=> 4-Hydroxystyrene + CO2 (R02952, EC 4.1.1.102). Catalysed by flavin prenyltransferase: NCTC8068_04658.
  L-Tyrosine <=> 3-(4-Hydroxyphenyl)pyruvate. L-Tyrosine + 2-Oxoglutarate <=> 3-(4-Hydroxyphenyl)pyruvate + L-Glutamate (R00734, EC 2.6.1.1, 2.6.1.57, 2.6.1.9). Catalysed by aspartate aminotransferase: aspC_2; histidinol-phosphate aminotransferase: hisC_2, hisC_1; aromatic-amino-acid transaminase: tyrB.
  Dimethylallyl diphosphate <=> tRNA containing 6-isopentenyladenosine. Dimethylallyl diphosphate + tRNA adenine <=> Diphosphate + tRNA containing 6-isopentenyladenosine (R01122, EC 2.5.1.75). Catalysed by tRNA dimethylallyltransferase: miaA (NCTC8068_00519).
  Dimethylallyl diphosphate <=> 1-Hydroxy-2-methyl-2-butenyl 4-diphosphate. Dimethylallyl diphosphate + 2 Oxidized ferredoxin + H2O <=> 1-Hydroxy-2-methyl-2-butenyl 4-diphosphate + 2 Reduced ferredoxin + 2 H+ (R08210, EC 1.17.7.4). Catalysed by 4-hydroxy-3-methylbut-2-en-1-yl diphosphate reductase: ispH.
  Menaquinone <=> Menaquinol. Menaquinone + H+ + NADH <=> Menaquinol + NAD+ (R02964, EC 1.6.5.2). Catalysed by NAD(P)H dehydrogenase (quinone): kefF_1 (NCTC8068_02728), kefF_2 (NCTC8068_03005); NAD(P)H dehydrogenase (quinone): wrbA (NCTC8068_03882).
  2,3-Dihydroxybenzoate <=> Enterochelin. 6 ATP + 3 2,3-Dihydroxybenzoate + 3 L-Serine <=> Enterochelin + 6 AMP + 6 Diphosphate (R07644, EC 6.3.2.14). Catalysed by enterobactin synthetase component D / holo-[acyl-carrier protein] synthase: NCTC8068_03893.
  Isochorismate <=> Salicylate. Isochorismate <=> Salicylate + Pyruvate (R06602, EC 4.2.99.21). Catalysed by isochorismate pyruvate lyase: pchB (NCTC8068_04551).
  Phylloquinol <=> Phylloquinone. Phylloquinone + NADH + H+ <=> Phylloquinol + NAD+ (R03816, EC 1.6.5.2). Catalysed by NAD(P)H dehydrogenase (quinone): kefF_1, kefF_2; NAD(P)H dehydrogenase (quinone): wrbA.
  L-Valine <=> 3-Methyl-2-oxobutanoic acid. L-Valine + Pyruvate <=> 3-Methyl-2-oxobutanoic acid + L-Alanine (R01215, EC 2.6.1.66). Catalysed by alanine-synthesizing transaminase: NCTC8068_01841.
  L-Valine <=> 3-Methyl-2-oxobutanoic acid. L-Valine + H2O + NAD+ <=> 3-Methyl-2-oxobutanoic acid + Ammonia + NADH + H+ (R01434, EC 1.4.1.9). Catalysed by leucine dehydrogenase: ldh (NCTC8068_00974).
  L-Isoleucine <=> (S)-3-Methyl-2-oxopentanoic acid. L-Isoleucine + NAD+ + H2O <=> (S)-3-Methyl-2-oxopentanoic acid + Ammonia + NADH + H+ (R02196, EC 1.4.1.9). Catalysed by leucine dehydrogenase: ldh.
  2-Oxoglutarate <=> Succinyl-CoA. 2-Oxoglutarate + CoA + NAD+ <=> Succinyl-CoA + CO2 + NADH + H+ (R08549, EC 1.2.1.105). Catalysed by 2-oxoglutarate dehydrogenase E1 component: sucA (NCTC8068_03721); dihydrolipoyl dehydrogenase: bkdC, lpdG; 2-oxoglutarate dehydrogenase E2 component (dihydrolipoamide succinyltransferase): sucB (NCTC8068_03720).
  L-Glutamate <=> 2-Oxoglutarate. 2 L-Glutamate + NADP+ <=> L-Glutamine + 2-Oxoglutarate + NADPH + H+ (R00114, EC 1.4.1.13). Catalysed by glutamate synthase (NADPH) large chain: gltB_1 (NCTC8068_00423); glutamate synthase (NADPH) small chain: gltD (NCTC8068_00424).
  L-Glutamate <=> L-Glutamyl 5-phosphate. ATP + L-Glutamate <=> ADP + L-Glutamyl 5-phosphate (R00239, EC 2.7.2.11). Catalysed by glutamate 5-kinase: proB (NCTC8068_04538).
  L-Glutamate <=> N-Acetyl-L-glutamate. Acetyl-CoA + L-Glutamate <=> CoA + N-Acetyl-L-glutamate (R00259, EC 2.3.1.1). Catalysed by glutamate N-acetyltransferase / amino-acid N-acetyltransferase: argJ (NCTC8068_04103); amino-acid N-acetyltransferase: argA (NCTC8068_05154).
  N-Acetyl-L-glutamate <=> N-Acetyl-L-glutamate 5-phosphate. ATP + N-Acetyl-L-glutamate <=> ADP + N-Acetyl-L-glutamate 5-phosphate (R02649, EC 2.7.2.8). Catalysed by acetylglutamate kinase: argB (NCTC8068_05263).
  L-Glutamate + L-Aspartate 4-semialdehyde <=> 2-Oxoglutarate + L-2,4-Diaminobutanoate (R06977, EC 2.6.1.76). Catalysed by diaminobutyrate-2-oxoglutarate transaminase: pvdH (NCTC8068_01890).
  Uroporphyrinogen I <=> Coproporphyrinogen I. Uroporphyrinogen I <=> Coproporphyrinogen I + 4 CO2 (R04972, EC 4.1.1.37). Catalysed by uroporphyrinogen decarboxylase: hemE.
  Protoporphyrin <=> Magnesium protoporphyrin. ATP + Protoporphyrin + Magnesium cation + H2O <=> ADP + Orthophosphate + Magnesium protoporphyrin + 2 H+ (R03877, EC 6.6.1.1). Catalysed by magnesium chelatase subunit I: bchI (NCTC8068_02668).
  Heme <=> Heme O. Heme + H2O + trans,trans-Farnesyl diphosphate <=> Heme O + Diphosphate (R07411, EC 2.5.1.141). Catalysed by heme o synthase: cyoE1 (NCTC8068_00064), cyoE (NCTC8068_01006).
  Heme O <=> Heme A. Heme O + H2O + 2 Acceptor <=> Heme A + 2 Reduced acceptor (R07412, EC 1.17.99.9). Catalysed by heme a synthase: NCTC8068_00063.
  Heme <=> Biliverdin-IX-delta. Heme + 3 Reduced acceptor + 3 Oxygen <=> Biliverdin-IX-delta + CO + Fe2+ + 3 Acceptor + 3 H2O (R11816, EC 1.14.99.58). Catalysed by heme oxygenase (biliverdin-IX-beta and delta-forming): hemO (NCTC8068_04143); heme oxygenase (biliverdin-IX-beta and delta-forming): NCTC8068_04159.
  3-Phospho-D-glycerate <=> 3-Phospho-D-glyceroyl phosphate. ATP + 3-Phospho-D-glycerate <=> ADP + 3-Phospho-D-glyceroyl phosphate (R01512, EC 2.7.2.3). Catalysed by phosphoglycerate kinase: pgk (NCTC8068_04999).
  3-Phospho-D-glycerate <=> 3-Phosphonooxypyruvate. 3-Phospho-D-glycerate + NAD+ <=> 3-Phosphonooxypyruvate + NADH + H+ (R01513, EC 1.1.1.95). Catalysed by D-3-phosphoglycerate dehydrogenase / 2-oxoglutarate reductase: serA (NCTC8068_05122).
  L-Serine <=> Pyruvate. L-Serine <=> Pyruvate + Ammonia (R00220, EC 4.3.1.17, 4.3.1.19). Catalysed by L-serine dehydratase: sdaB (NCTC8068_00984), sdaA (NCTC8068_04065), tdcG (NCTC8068_04973); threonine dehydratase: tdcB_1 (NCTC8068_02382), ilvA_1 (NCTC8068_02610), tdcB_2 (NCTC8068_04707), ilvA_2 (NCTC8068_05115).
  L-Serine <=> O-Phospho-L-serine. O-Phospho-L-serine + H2O <=> L-Serine + Orthophosphate (R00582, EC 3.1.3.3). Catalysed by phosphoserine phosphatase: serB_1 (NCTC8068_00505); phosphoserine / homoserine phosphotransferase: NCTC8068_01556.
  O-Phospho-L-serine <=> 3-Phosphonooxypyruvate. O-Phospho-L-serine + 2-Oxoglutarate <=> 3-Phosphonooxypyruvate + L-Glutamate (R04173, EC 2.6.1.52). Catalysed by phosphoserine aminotransferase: serC (NCTC8068_01762).
  L-Cystathionine <=> L-Homocysteine. L-Cystathionine + H2O <=> L-Homocysteine + Ammonia + Pyruvate (R01286, EC 4.4.1.13). Catalysed by cysteine-S-conjugate beta-lyase: patB (NCTC8068_02715).
  L-Homocysteine <=> L-Methionine. 5-Methyltetrahydrofolate + L-Homocysteine <=> Tetrahydrofolate + L-Methionine (R00946, EC 2.1.1.13). Catalysed by 5-methyltetrahydrofolate--homocysteine methyltransferase: metH (NCTC8068_02681).
  2-(2'-Methylthio)ethylmalic acid <=> 3-(2'-Methylthio)ethylmalic acid (R08620, EC 4.2.1.170). Catalysed by 3-isopropylmalate/(R)-2-methylmalate dehydratase large subunit: leuC.
  2-Oxo-5-methylthiopentanoic acid <=> Homomethionine. 2-Oxo-5-methylthiopentanoic acid + L-Amino acid <=> Homomethionine + 2-Oxo acid (R08622, EC 2.6.1.-). Catalysed by branched-chain amino acid aminotransferase: ilvE.
  L-Homocysteine <=> L-Methionine. 5-Methyltetrahydropteroyltri-L-glutamate + L-Homocysteine <=> Tetrahydropteroyltri-L-glutamate + L-Methionine (R04405, EC 2.1.1.14). Catalysed by 5-methyltetrahydropteroyltriglutamate--homocysteine methyltransferase: metE (NCTC8068_02896).
  D-Glycerate <=> 2-Phospho-D-glycerate. D-Glycerate + ATP <=> 2-Phospho-D-glycerate + ADP (R08572, EC 2.7.1.165). Catalysed by glycerate 2-kinase: ttuD (NCTC8068_03743).
  2-Phospho-D-glycerate <=> Phosphoenolpyruvate. 2-Phospho-D-glycerate <=> Phosphoenolpyruvate + H2O (R00658, EC 4.2.1.11). Catalysed by enolase 1/2/3: eno (NCTC8068_01203).
  2-Phospho-D-glycerate <=> 3-Phospho-D-glycerate (R01518, EC 5.4.2.12). Catalysed by 2,3-bisphosphoglycerate-independent phosphoglycerate mutase: gpmI (NCTC8068_00343).
  Ammonia <=> L-Glutamine. L-Glutamine + H2O <=> L-Glutamate + Ammonia (R00256, EC 3.5.1.2, 3.5.1.38, 6.3.5.5). Catalysed by glutaminase: glsA (NCTC8068_02902); carbamoyl-phosphate synthase large subunit: carB; glutamin-(asparagin-)ase: ansB (NCTC8068_03428).
  L-Proline <=> (S)-1-Pyrroline-5-carboxylate. L-Proline + NAD+ <=> (S)-1-Pyrroline-5-carboxylate + NADH + H+ (R01248, EC 1.5.1.2). Catalysed by pyrroline-5-carboxylate reductase: proC_1 (NCTC8068_02040), proC_3 (NCTC8068_05062).
  L-Proline <=> (S)-1-Pyrroline-5-carboxylate. L-Proline + NADP+ <=> (S)-1-Pyrroline-5-carboxylate + NADPH + H+ (R01251, EC 1.5.1.2). Catalysed by pyrroline-5-carboxylate reductase: proC_1, proC_3.
  L-Proline <=> (S)-1-Pyrroline-5-carboxylate. L-Proline + Quinone <=> (S)-1-Pyrroline-5-carboxylate + Hydroquinone (R01253, EC 1.5.5.2). Catalysed by RHH-type transcriptional regulator, proline utilization regulon repressor / proline dehydrogenase / delta 1-pyrroline-5-carboxylate dehydrogenase: putA (NCTC8068_00461).
  ATP + Glycerol <=> ADP + sn-Glycerol 3-phosphate (R00847, EC 2.7.1.30). Catalysed by glycerol kinase: glpK_1 (NCTC8068_02915), glpK_2 (NCTC8068_04235).
  Links Glycerol and Glycerone. Glycerol + NAD+ <=> Glycerone + NADH + H+ (R01034, EC 1.1.1.6). Catalysed by glycerol dehydrogenase: dhaD (NCTC8068_03383).
  Links D-Glyceraldehyde and D-Glycerate. D-Glyceraldehyde + NAD+ + H2O <=> D-Glycerate + NADH + H+ (R01752, EC 1.2.1.3). Catalysed by aldehyde dehydrogenase (NAD+): NCTC8068_02118.
  Links Triacylglycerol and 1,2-Diacyl-sn-glycerol. Triacylglycerol + H2O <=> 1,2-Diacyl-sn-glycerol + Fatty acid (R02250, EC 3.1.1.3). Catalysed by triacylglycerol lipase: lipA_1 (NCTC8068_00573).
  CDP-diacylglycerol <=> Phosphatidylserine. CDP-diacylglycerol + L-Serine <=> CMP + Phosphatidylserine (R01800, EC 2.7.8.8). Catalysed by CDP-diacylglycerol---serine O-phosphatidyltransferase: pssA_1 (NCTC8068_02331); CDP-diacylglycerol---serine O-phosphatidyltransferase: pssA_2 (NCTC8068_00810).
  Phosphatidylserine <=> Phosphatidylethanolamine. Phosphatidylserine <=> Phosphatidylethanolamine + CO2 (R02055, EC 4.1.1.65). Catalysed by phosphatidylserine decarboxylase: psd (NCTC8068_00506).
  Phosphatidate <=> CDP-diacylglycerol. CTP + Phosphatidate <=> Diphosphate + CDP-diacylglycerol (R01799, EC 2.7.7.41). Catalysed by phosphatidate cytidylyltransferase: cdsA_2 (NCTC8068_01187), cdsA (NCTC8068_05412).
  CDP-diacylglycerol <=> Phosphatidylcholine. CDP-diacylglycerol + Choline <=> CMP + Phosphatidylcholine (R05794, EC 2.7.8.24). Catalysed by phosphatidylcholine synthase: pcs (NCTC8068_02723).
  Phosphatidate <=> 1-Acyl-sn-glycerol 3-phosphate. Phosphatidate + CoA <=> 1-Acyl-sn-glycerol 3-phosphate + Acyl-CoA (R02241, EC 2.3.1.51). Catalysed by 1-acyl-sn-glycerol-3-phosphate acyltransferase: plsC_1 (NCTC8068_00009), plsC_2 (NCTC8068_01507).
  1,2-Diacyl-sn-glycerol <=> Phosphatidate. ATP + 1,2-Diacyl-sn-glycerol <=> ADP + Phosphatidate (R02240, EC 2.7.1.107). Catalysed by diacylglycerol kinase (ATP): dgkA (NCTC8068_04180).
  ADP <=> ATP. ATP + NDP <=> ADP + Nucleoside triphosphate (R00331, EC 2.7.4.6). Catalysed by nucleoside-diphosphate kinase: ndk (NCTC8068_01060).
